halo_metacyc_kegg (Halo-GEM): S-methyl-5-thio-alpha-D-ribose 1-phosphate degradation I
Organism: an organism that the file does not name
5 reactions and 4 genes.

- S-methyl-5-thio-alpha-D-ribose 1-phosphate → 5-(methylsulfanyl)-ribulose 1-phosphate in the system. methylthioribose-1-phosphate isomerase;5-methylthioribose-1-phosphate isomerase (EC 5.3.1.23), encoded by TD01GL003302.
- 5-(methylsulfanyl)-2,3-dioxopentyl 1-phosphate → 2-hydroxy-5-(methylsulfanyl)-3-oxopent-1-enyl 1-phosphate + H+ in the system. 2,3-diketo-5-methylthiopentyl-1-phosphate enolase;2,3-diketo-5-methylthio-1-phosphopentane enolase (EC 5.3.2.5), encoded by TD01GL003304.
- 2-hydroxy-5-(methylsulfanyl)-3-oxopent-1-enyl 1-phosphate + H2O → 1,2-dihydroxy-5-(methylsulfanyl)pent-1-en-3-one + phosphate in the system. 2-hydroxy-3-keto-5-methylthio-phosphopentene phosphatase;2-hydroxy-3-keto-5-methylthiopentenyl-1- phosphate phosphatase (EC 3.1.3.87), encoded by TD01GL003304.
- 1,2-dihydroxy-5-(methylsulfanyl)pent-1-en-3-one + oxygen → 4-(methylsulfanyl)-2-oxobutanoate + formate + H+ in the system. 1,2-dihydroxy-5-(methylthio)pent-1-en-3-one:oxygen oxidoreductase (formate-forming);acireductone dioxygenase [iron(II)-requiring] (EC 1.13.11.54), encoded by TD01GL003305.
- 2-oxoglutaramate + H2O → 2-oxoglutarate + ammonium in the system. 2-oxoglutaramate amidase;2-oxoglutaramate omega-amidase;2-ketoglutaramate amidase (EC 3.5.1.111), encoded by TD01GL001762. PMID 21288482.